Lysine biosynthesis in Methylococcus capsulatus str. Bath
Subsystem of KBase model GCF_000008325.1, a genome-scale metabolic model of Methylococcus capsulatus str. Bath. It holds 9 reactions and 6 genes.
The model file names no subsystems; reactions are grouped by the subsystem or pathway that their identifiers have in BiGG, VMH, KEGG or MetaCyc, so a group may be only a fragment of its pathway.

- L-2-Amino-6-oxopimelate => H2O + H+ + tetrahydrodipicolinate in the cytosol. rxn03012 (EC 3.5.99.-), no gene assigned.
- CoA + N-Succinyl-L-2-amino-6-oxopimelate => H2O + Succinyl-CoA + tetrahydrodipicolinate in the cytosol. Succinyl-CoA:2,3,4,5-tetrahydropyridine-2,6-dicarboxylate N-succinyltransferase (EC 2.3.1.117), encoded by dapD.
- H2O + Acetyl-CoA + 2-Oxoglutarate => CoA + H+ + Homocitrate in the cytosol. acetyl-CoA:2-oxoglutarate C-acetyltransferase (thioester-hydrolysing, carboxymethyl forming) (EC 2.3.3.14, 4.1.3.21), encoded by nifV.
- H2O + N-Succinyl-L-2,6-diaminopimelate <=> Succinate + LL-2,6-Diaminopimelate in the cytosol. N-Succinyl-LL-2,6-diaminoheptanedioate amidohydrolase (EC 3.5.1.18), encoded by dapE.
- LL-2,6-Diaminopimelate <=> meso-2,6-Diaminopimelate in the cytosol. LL-2,6-Diaminoheptanedioate 2-epimerase (EC 5.1.1.7), encoded by dapF.
- ATP + meso-2,6-Diaminopimelate + UDP-N-acetylmuramoyl-L-alanyl-D-glutamate => ADP + Phosphate + H+ + UDP-N-acetylmuramoyl-L-alanyl-D-gamma-glutamyl-meso-2-6-diaminopimelate in the cytosol. UDP-N-acetylmuramoyl-L-alanyl-D-glutamate:(L)-meso-2,6-diaminoheptanedioate gamma-ligase (ADP-forming) (EC 6.3.2.13), encoded by MCA_RS11935.
- ATP + Ala-Ala + UDP-N-acetylmuramoyl-L-alanyl-D-gamma-glutamyl-meso-2-6-diaminopimelate => ADP + Phosphate + H+ + UDP-N-acetylmuramoyl-L-alanyl-D-glutamyl-6-carboxy-L-lysyl-D-alanyl- D-alanine in the cytosol. UDP-N-acetylmuramoyl-L-alanyl-D-glutamyl-meso-2,6-diaminoheptanedioate:D-alanyl-D-alanine ligase(ADP-forming) (EC 6.3.2.10, 6.3.2.15), no gene assigned.
- H+ + meso-2,6-Diaminopimelate => CO2 + L-Lysine in the cytosol. meso-2,6-diaminoheptanedioate carboxy-lyase (L-lysine-forming) (EC 4.1.1.20), encoded by lysA.
- NADPH + H+ + Dihydrodipicolinate => NADP + tetrahydrodipicolinate in the cytosol. 2,3,4,5-Tetrahydrodipicolinate:NADP+ oxidoreductase (EC 1.3.1.26), no gene assigned.

Genes: dapF, MCA_RS11935, lysA, dapD, nifV, dapE